One subsystem of CC (cumbof/muODE), a genome-scale metabolic model of an organism or community that the file does not name: 4 reactions and 1 gene.

- 2-Oxoglutarate + L-Leucine <-> L-Glutamate + 4MOP in the cytosol. L-Leucine:2-oxoglutarate aminotransferase (EC 2.6.1.42), encoded by CP102277_1_1044. KEGG R01090; MetaNetX MNXR96229.
- 2-Oxoglutarate + L-Valine <-> L-Glutamate + 3-Methyl-2-oxobutanoate in the cytosol. L-Valine:2-oxoglutarate aminotransferase (EC 2.6.1.42), encoded by CP102277_1_1044. KEGG R01214; MetaNetX MNXR96230.
- 2-Oxoglutarate + L-Isoleucine <-> L-Glutamate + 3MOP in the cytosol. L-Isoleucine:2-oxoglutarate aminotransferase (EC 2.6.1.42), encoded by CP102277_1_1044. KEGG R02199; MetaNetX MNXR96228.
- CoA + 2-Oxobutyrate + 2 Oxidizedferredoxin -> H+ + CO2 + Propionyl-CoA + 2 Reducedferredoxin in the cytosol. 2-oxobutanoate:ferredoxin 2-oxidoreductase (CoA-propionylating) (EC 1.2.7.1), no gene assigned.

Subsystem: PWY-8184